# Cardiolipin Biosynthesis CL(a-13:0/i-15:0/18:0/18:2(9Z,11Z)) (SMP0396028)

Organism: Homo sapiens
Category: Metabolite Pathway / Metabolic

## Reactions among these elements
1. Dihydroxyacetone phosphate + NADH => Glycerol 3-phosphate + NAD; catalyst: Glycerol-3-phosphate dehydrogenase [NAD(+)], cytoplasmic (GPD1)
2. Anteisotridecanoyl-CoA + Glycerol 3-phosphate => Coenzyme A + LysoPA(a-13:0/0:0); catalyst: Glycerol-3-phosphate acyltransferase (GPAM)
3. LysoPA(a-13:0/0:0) + Isopentadecanoyl-CoA => PA(a-13:0/i-15:0) + Coenzyme A; catalyst: 1-Acyl-sn-glycerol-3-phosphate acyltransferase epsilon (AGPAT5)
4. Cytidine triphosphate + PA(a-13:0/i-15:0) => Pyrophosphate + CDP-DG(a-13:0/i-15:0); catalyst: Phosphatidate cytidylyltransferase 2 (CDS2)
5. CDP-DG(a-13:0/i-15:0) + Glycerol 3-phosphate => PGP(a-13:0/i-15:0) + Cytidine monophosphate; catalyst: CDP-diacylglycerol--glycerol-3-phosphate 3-phosphatidyltransferase, mitochondrial (PGS1)

## Proteins
Glycerol-3-phosphate dehydrogenase [NAD(+)], cytoplasmic (GPD1, P21695); 1-Acyl-sn-glycerol-3-phosphate acyltransferase epsilon (AGPAT5, Q9NUQ2); Phosphatidate cytidylyltransferase 2 (CDS2, O95674); CDP-diacylglycerol--glycerol-3-phosphate 3-phosphatidyltransferase, mitochondrial (PGS1, Q32NB8); Phosphatidylglycerophosphatase and protein-tyrosine phosphatase 1 (PTPMT1, Q8WUK0); Cardiolipin synthase (CRLS1, Q9UJA2); Glycerol-3-phosphate acyltransferase

## Genes in the diagram
GPAM

## Metabolites
Anteisotridecanoyl-CoA; CDP-DG(a-13:0/i-15:0); Coenzyme A; Cytidine monophosphate; Cytidine triphosphate; Dihydroxyacetone phosphate; Glycerol 3-phosphate; Hydrogen Ion; Isopentadecanoyl-CoA; LysoPA(a-13:0/0:0); NAD; NADH; PA(a-13:0/i-15:0); PG(16:0/16:0); PGP(a-13:0/i-15:0); Phosphate; Pyrophosphate; Water

## Summary
Cardiolipin (CL) is an important component of the inner mitochondrial membrane where it constitutes about 20% of the total lipid composition. It is essential for the optimal function of numerous enzymes that are involved in mitochondrial energy metabolism (Wikipedia). Cardiolipin biosynthesis occurs mainly in the mitochondria, but there also exists an alternative synthesis route for CDP-diacylglycerol that takes place in the endoplasmic reticulum. This second route may supplement this pathway. All membrane-localized enzymes are coloured dark green in the image. First, dihydroxyacetone phosphate (or glycerone phosphate) from glycolysis is used by the cytosolic enzyme glycerol-3-phosphate dehydrogenase [NAD(+)] to synthesize sn-glycerol 3-phosphate. Second, the mitochondrial outer membrane enzyme glycerol-3-phosphate acyltransferase esterifies an acyl-group to the sn-1 position of sn-glycerol 3-phosphate to form 1-acyl-sn-glycerol 3-phosphate (lysophosphatidic acid or LPA). Third, the enzyme 1-acyl-sn-glycerol-3-phosphate acyltransferase converts LPA into phosphatidic acid (PA or 1,2-diacyl-sn-glycerol 3-phosphate) by esterifying an acyl-group to the sn-2 position of the glycerol backbone. PA is then transferred to the inner mitochondrial membrane to continue cardiolipin synthesis. Fourth, magnesium-dependent phosphatidate cytidylyltransferase catalyzes the conversion of PA into CDP-diacylglycerol. Fifth, CDP-diacylglycerol--glycerol-3-phosphate 3-phosphatidyltransferase synthesizes phosphatidylglycerophosphate (PGP). Sixth, phosphatidylglycerophosphatase and protein-tyrosine phosphatase dephosphorylates PGP to form phosphatidylglycerol (PG). Last, cardiolipin synthase catalyzes the synthesis of cardiolipin by transferring a phosphatidyl group from a second CDP-diacylglycerol to PG. It requires a divalent metal cation cofactor.

## References
PMID 16678169, PMID 21173190, PMID 22409430, PMID 16460752, PMID 24549054, PMID 7772607, PMID 14702039, PMID 17974005